Folate metabolism in Staphylococcus simulans ACS-120-V-Sch1
Subsystem of AGORA 1.03 Staphylococcus simulans ACS-120-V-Sch1, a genome-scale metabolic model of Staphylococcus simulans ACS-120-V-Sch1. It holds 29 reactions and 20 genes.

1. 4-amino-4-deoxychorismate synthase (ADCS), EC 2.6.1.85
   chorismate + L-glutamine -> 4-amino-4-deoxychorismate + L-glutamate(1-)  (cytosol)
   Genes: 883166.5.peg.1974 or 883166.5.peg.1975

2. 4-aminobenzoate synthase (ADCL), EC 4.1.3.38
   4-amino-4-deoxychorismate -> 4-Aminobenzoate + proton + pyruvate  (cytosol)
   Genes: 883166.5.peg.1974 or 883166.5.peg.1975

3. dihydropteroate synthase (DHPS)
   2-Amino-4-hydroxy-6-hydroxymethyl-7,8-dihydropteridine + 4-Aminobenzoate -> Dihydropteroate + Water  (cytosol)
   Genes: g.28050.CDS.2325

4. dihydrofolate synthase (DHFS), EC 6.3.2.12, 6.3.2.17
   ATP + Dihydropteroate + L-glutamate(1-) -> ADP + 7,8-Dihydrofolate + proton + hydrogenphosphate  (cytosol)
   Genes: 883166.5.peg.1608

5. dihydrofolate reductase (DHFOR2)
   7,8-Dihydrofolate + Nicotinamide adenine dinucleotide phosphate <-> Folate + Nicotinamide adenine dinucleotide phosphate - reduced  (cytosol)
   Genes: g.28050.CDS.1133

6. Dihydrofolate Reductase (DHFR), EC 1.5.1.3
   7,8-Dihydrofolate + proton + Nicotinamide adenine dinucleotide phosphate - reduced <-> Nicotinamide adenine dinucleotide phosphate + 5,6,7,8-Tetrahydrofolate  (cytosol)
   Genes: 883166.5.peg.1417

7. Folylpolyglutamate Synthetase (FPGS)
   ATP + 4 L-glutamate(1-) + 5,6,7,8-Tetrahydrofolate -> pentaglutamyl folate (THF) + ADP + 3 Water + proton + hydrogenphosphate  (cytosol)
   Genes: 883166.5.peg.1608

8. TetrahydrofolateL-glutamate gamma-ligase (ADP-forming) (FPGS_tm), EC 6.3.2.17
   ATP + L-glutamate(1-) + 5,6,7,8-Tetrahydrofolate -> ADP + proton + hydrogenphosphate + Tetrahydrofolyl-[Glu](2)  (cytosol)
   Genes: g.28050.CDS.1536 and g.28050.CDS.1536

9. Formate-Tetrahydrofolate Ligase (FTHFL)
   ATP + Formate + 5,6,7,8-Tetrahydrofolate -> 10-Formyltetrahydrofolate + ADP + hydrogenphosphate  (cytosol)
   Genes: g.28050.CDS.1533

10. Folylpolyglutamate Synthetase (10Fthf) (FPGS7)
   10-Formyltetrahydrofolate + ATP + 4 L-glutamate(1-) -> 10-formyltetrahydrofolate-[Glu](5) + ADP + 3 Water + proton + hydrogenphosphate  (cytosol)
   Genes: g.28050.CDS.1536 and g.28050.CDS.1536

11. Methenyltetrahydrofolate Cyclohydrolase (MTHFC), EC 1.5.1.15, 3.5.4.9
   Water + 5,10-Methenyltetrahydrofolate <-> 10-Formyltetrahydrofolate + proton  (cytosol)
   Genes: g.28050.CDS.1533 or (g.28050.CDS.1359 and g.28050.CDS.1359)

12. Glutamate formiminotransferase (EC 2.1.2.5) @ Glutamate formyltransferase (GLUFORT)
   5-Formiminotetrahydrofolate + L-glutamate(1-) <-> N-Formimidoyl-L-glutamate + proton + 5,6,7,8-Tetrahydrofolate  (cytosol)
   Genes: g.28050.CDS.1467

13. Glycine Cleavage System (GLYCL), EC 1.4.4.2, 1.8.1.4, 2.1.2.10
   Glycine + Nicotinamide adenine dinucleotide + 5,6,7,8-Tetrahydrofolate -> carbon dioxide + 5,10-Methylenetetrahydrofolate + Nicotinamide adenine dinucleotide - reduced + Ammonium  (cytosol)
   Genes: g.28050.CDS.1602

14. methylenetetrahydrofolate reductase NADPH2 (METFR)
   5-Methyltetrahydrofolate + Nicotinamide adenine dinucleotide phosphate <-> 2 proton + 5,10-Methylenetetrahydrofolate + Nicotinamide adenine dinucleotide phosphate - reduced  (cytosol)
   Genes: g.28050.CDS.112

15. Methylenetetrahydrofolate Dehydrogenase (NADP) (MTHFD), EC 1.5.1.5
   5,10-Methylenetetrahydrofolate + Nicotinamide adenine dinucleotide phosphate <-> 5,10-Methenyltetrahydrofolate + Nicotinamide adenine dinucleotide phosphate - reduced  (cytosol)
   Genes: g.28050.CDS.1359 and g.28050.CDS.1359

16. aminomethyltransferase (FOMETR)
   5-formyltetrahydrofolate(2-) + proton <-> Water + 5,10-Methenyltetrahydrofolate  (cytosol)
   Genes: g.28050.CDS.1602

17. 5-Methyltetrahydrofolate:NAD+ Oxidoreductase / Ec:1.5.1.20 (r0792)
   5-Methyltetrahydrofolate + Nicotinamide adenine dinucleotide <-> 2 proton + 5,10-Methylenetetrahydrofolate + Nicotinamide adenine dinucleotide - reduced  (cytosol)
   Genes: g.28050.CDS.112

18. dihydropteroate synthase (DHPS2), EC 2.5.1.15
   4-Aminobenzoate + 6-hydroxymethyl-dihydropterin pyrophosphate -> Dihydropteroate + Diphosphate  (cytosol)
   Genes: 883166.5.peg.2401

19. dihydropteroate synthase (FOLD3), EC 2.5.1.15
   2-Amino-4-hydroxy-6-hydroxymethyl-7,8-dihydropteridine diphosphate + 4-Aminobenzoate -> Dihydropteroate + Diphosphate  (cytosol)
   Genes: g.28050.CDS.2325

20. alkaline phosphatase (Dihydroneopterin) (AKP1), EC 3.1.3.1
   7,8-dihydroneopterin 3-triphosphate(4-) + 3 Water -> Dihydroneopterin + 2 proton + 3 hydrogenphosphate  (cytosol)
   Genes: g.28050.CDS.1258

21. dihydroneopterin aldolase (DHNPA)
   Dihydroneopterin -> 2-Amino-4-hydroxy-6-hydroxymethyl-7,8-dihydropteridine + glycolaldehyde  (cytosol)
   Genes: g.28050.CDS.2190

22. 2-amino-4-hydroxy-6-hydroxymethyldihydropteridine diphosphokinase (HPPK)
   2-Amino-4-hydroxy-6-hydroxymethyl-7,8-dihydropteridine + ATP -> 2-Amino-4-hydroxy-6-hydroxymethyl-7,8-dihydropteridine diphosphate + AMP + proton  (cytosol)
   Genes: g.28050.CDS.2380

23. dihydroneopterin aldolase (DHNPA2)
   Dihydroneopterin -> 6-hydroxymethyl dihydropterin + glycolaldehyde  (cytosol)
   Genes: 883166.5.peg.2402

24. 6-hydroxymethyl-dihydropterin pyrophosphokinase (HPPK2), EC 2.7.6.3
   6-hydroxymethyl dihydropterin + ATP -> 6-hydroxymethyl-dihydropterin pyrophosphate + AMP + proton  (cytosol)
   Genes: 883166.5.peg.2403

25. 5-Formethyltetrahydrofolate Cyclo-Ligase (FTHFCL), EC 6.3.3.2
   5-formyltetrahydrofolate(2-) + ATP -> ADP + 5,10-Methenyltetrahydrofolate + hydrogenphosphate  (cytosol)
   Genes: g.28050.CDS.1135

26. GTP 7, 8-8, 9-Dihydrolase (r0120), EC 3.5.4.16
   GTP + Water -> Formamidopyrimidine nucleoside triphosphate  (cytosol)
   Genes: g.28050.CDS.1609

27. Formamidopyrimidine Nucleoside Triphosphate 7, 8-8, 9-Dihydrolase (r0775), EC 3.5.4.16
   Formamidopyrimidine nucleoside triphosphate + Water -> 2,5-Diaminopyrimidine nucleoside triphosphate + Formate + proton  (cytosol)
   Genes: g.28050.CDS.1609

28. GTP 7, 8-8, 9-Dihydrolase (r0777), EC 3.5.4.16
   2,5-Diaminopyrimidine nucleoside triphosphate -> 2,5-Diamino-6-(5-triphosphoryl-3,4-trihydroxy-2-oxopentyl)- amino-4-oxopyrimidine  (cytosol)
   Genes: g.28050.CDS.1609

29. 2-Amino-4-Hydroxy-6- (Erythro-1, 2, 3-Trihydroxypropyl) Dihydropteridine Triphosphate 7, 8-8, 9-Dihydrolase (r0708), EC 3.5.4.16
   7,8-dihydroneopterin 3-triphosphate(4-) + Water -> 2,5-Diamino-6-(5-triphosphoryl-3,4-trihydroxy-2-oxopentyl)- amino-4-oxopyrimidine  (cytosol)
   Genes: g.28050.CDS.1609